199.901 (emmamglass/Bacterial_Pathogens_GENRE_Database): beta-Alanine metabolism
Organism: Campylobacter concisus
5 reactions and 6 genes.
The model file names no subsystems; reactions are grouped by the subsystem or pathway that their identifiers have in BiGG, VMH, KEGG or MetaCyc, so a group may be only a fragment of its pathway.
Gene identifiers with a prefix, such as cco:CCC13826_1326, appear to be sequence matches in KEGG and can belong to other species.

- 3-Aminopropanal + H2O + NAD ⇌ NADH + 2 H+ + beta-Alanine in the cytosol. 3-aminopropanal:NAD+ oxidoreductase (EC 1.2.1.-, 1.2.1.19, 1.2.1.3), encoded by cco:CCC13826_1326.
- Pantoate + ATP + beta-Alanine → PAN + PPi + AMP + 2 H+ in the cytosol. Pantoate:Beta-Alanine Ligase (Amp-Forming) (EC 6.3.2.1), encoded by cco:CCC13826_0583.
- Acrylyl-CoA + FADH2 → FAD + Propionyl-CoA in the cytosol. Propanoyl-Coa:(Acceptor) 2,3-Oxidoreductase (EC 1.3.99.3), encoded by psyt:DSAG12_01122.
- L-Aspartate + H+ → beta-Alanine + CO2 in the cytosol. L-Aspartate 1-Carboxy-Lyase (Beta-Alanine-Forming) (EC 4.1.1.11, 4.1.1.15), encoded by hey:MWE_1561 or ccoc:CCON33237_1719.
- H+ + Malonyl-CoA → CO2 + Acetyl-CoA in the cytosol. Malonyl-CoA Decarboxylase (EC 4.1.1.9), encoded by sme:SMa0151.